One subsystem of AGORA2 Escherichia coli p0305293 11, a genome-scale metabolic model of Escherichia coli p0305293 11, version 2.01: 127 reactions and 9 genes.

1. 2-methylpropionyl-ACPmalonyl-[acyl-carrier-protein] C-acyltransferase (decarboxylating), EC 2.3.1.41
   2-methylpropionyl-ACP,isobutyryl-ACP + H+ + Malonyl-[acyl-carrier protein] => 4-methyl-3-oxo-pentanoyl-ACP + acyl carrier protein + CO2  (cytosol)
   Genes: ECP030529311_RS07925 and unknown gene

2. 4-methyl-3-oxo-pentanoyl-ACPNADP+ oxidoreductase, EC 1.1.1.100
   4-methyl-3-oxo-pentanoyl-ACP + H+ + NADPH <=> 4-methyl-3-hydroxy-pentanoyl-ACP + NADP+  (cytosol)
   Genes: ECP030529311_RS24830 or ECP030529311_RS07935

3. 3-methylbutanoyl-ACPmalonyl-[acyl-carrier-protein] C-acyltransferase (decarboxylating), EC 2.3.1.41
   3-methylbutanoyl-ACP,isovaleryl-ACP + H+ + Malonyl-[acyl-carrier protein] => 5-methyl-3-oxo-hexanoyl-ACP + acyl carrier protein + CO2  (cytosol)
   Genes: unknown gene and ECP030529311_RS07925

4. 5-methyl-3-oxo-hexanoyl-ACPNADP+ oxidoreductase, EC 1.1.1.100
   5-methyl-3-oxo-hexanoyl-ACP + H+ + NADPH <=> 5-methyl-3-hydroxy-hexanoyl-ACP + NADP+  (cytosol)
   Genes: ECP030529311_RS07935 or ECP030529311_RS24830

5. 5-methyl-3-hydroxy-hexanoyl-ACP hydro-lyase, EC 4.2.1.59
   5-methyl-3-hydroxy-hexanoyl-ACP => 5-methyl-trans-hex-2-enoyl-ACP + H2O  (cytosol)

6. 5-methyl-trans-hex-2-enoyl-ACPNAD+ oxidoreductase (A-specific), EC 1.3.1.9
   5-methyl-trans-hex-2-enoyl-ACP + H+ + NADH => 5-methyl-hexanoyl-ACP + NAD+  (cytosol)
   Genes: ECP030529311_RS09550

7. 5-methyl-hexanoyl-ACPmalonyl-[acyl-carrier-protein] C-acyltransferase (decarboxylating), EC 2.3.1.41
   5-methyl-hexanoyl-ACP + H+ + Malonyl-[acyl-carrier protein] => 7-methyl-3-oxo-octanoyl-ACP + acyl carrier protein + CO2  (cytosol)
   Genes: unknown gene and ECP030529311_RS07925

8. 7-methyl-3-oxo-octanoyl-ACPNADP+ oxidoreductase, EC 1.1.1.100
   7-methyl-3-oxo-octanoyl-ACP + H+ + NADPH <=> 7-methyl-3-hydroxy-octanoyl-ACP + NADP+  (cytosol)
   Genes: ECP030529311_RS07935 or ECP030529311_RS24830

9. 7-methyl-3-hydroxy-octanoyl-ACP hydro-lyase, EC 4.2.1.59
   7-methyl-3-hydroxy-octanoyl-ACP => 7-methyl-trans-oct-2-enoyl-ACP + H2O  (cytosol)

10. 7-methyl-trans-oct-2-enoyl-ACPNAD+ oxidoreductase (A-specific), EC 1.3.1.9
   7-methyl-trans-oct-2-enoyl-ACP + H+ + NADH => 7-methyl-octanoyl-ACP + NAD+  (cytosol)
   Genes: ECP030529311_RS09550

11. 7-methyl-octanoyl-ACPmalonyl-[acyl-carrier-protein] C-acyltransferase (decarboxylating), EC 2.3.1.41
   7-methyl-octanoyl-ACP + H+ + Malonyl-[acyl-carrier protein] => 9-methyl-3-oxo-decanoyl-ACP + acyl carrier protein + CO2  (cytosol)
   Genes: ECP030529311_RS07925 and unknown gene

12. 9-methyl-3-oxo-decanoyl-ACPNADP+ oxidoreductase, EC 1.1.1.100
   9-methyl-3-oxo-decanoyl-ACP + H+ + NADPH <=> 9-methyl-3-hydroxy-decanoyl-ACP + NADP+  (cytosol)
   Genes: ECP030529311_RS07935 or ECP030529311_RS24830

13. 9-methyl-3-hydroxy-decanoyl-ACP hydro-lyase, EC 4.2.1.59
   9-methyl-3-hydroxy-decanoyl-ACP => 9-methyl-trans-dec-2-enoyl-ACP + H2O  (cytosol)

14. 9-methyl-trans-dec-2-enoyl-ACPNAD+ oxidoreductase (A-specific), EC 1.3.1.9
   9-methyl-trans-dec-2-enoyl-ACP + H+ + NADH => 9-methyl-decanoyl-ACP + NAD+  (cytosol)
   Genes: ECP030529311_RS09550

15. 9-methyl-decanoyl-ACPmalonyl-[acyl-carrier-protein] C-acyltransferase (decarboxylating), EC 2.3.1.41
   9-methyl-decanoyl-ACP + H+ + Malonyl-[acyl-carrier protein] => 11-methyl-3-oxo-dodecanoyl-ACP + acyl carrier protein + CO2  (cytosol)
   Genes: unknown gene and ECP030529311_RS07925

16. 11-methyl-3-oxo-dodecanoyl-ACPNADP+ oxidoreductase, EC 1.1.1.100
   11-methyl-3-oxo-dodecanoyl-ACP + H+ + NADPH <=> 11-methyl-3-hydroxy-dodecanoyl-ACP + NADP+  (cytosol)
   Genes: ECP030529311_RS07935 or ECP030529311_RS24830

17. 11-methyl-3-hydroxy-dodecanoyl-ACP hydro-lyase, EC 4.2.1.59
   11-methyl-3-hydroxy-dodecanoyl-ACP => 11-methyl-trans-dodec-2-enoyl-ACP + H2O  (cytosol)

18. 11-methyl-trans-dodec-2-enoyl-ACPNAD+ oxidoreductase (A-specific), EC 1.3.1.9
   11-methyl-trans-dodec-2-enoyl-ACP + H+ + NADH => 11-methyl-dodecanoyl-ACP + NAD+  (cytosol)
   Genes: ECP030529311_RS09550

19. 11-methyl-dodecanoyl-ACPmalonyl-[acyl-carrier-protein] C-acyltransferase (decarboxylating), EC 2.3.1.41
   11-methyl-dodecanoyl-ACP + H+ + Malonyl-[acyl-carrier protein] => 13-methyl-3-oxo-tetra-decanoyl-ACP + acyl carrier protein + CO2  (cytosol)
   Genes: unknown gene and ECP030529311_RS07925

20. 13-methyl-3-oxo-tetra-decanoyl-ACPNADP+ oxidoreductase, EC 1.1.1.100
   13-methyl-3-oxo-tetra-decanoyl-ACP + H+ + NADPH <=> 13-methyl-3-hydroxy-tetra-decanoyl-ACP + NADP+  (cytosol)
   Genes: ECP030529311_RS24830 or ECP030529311_RS07935

21. 13-methyl-3-hydroxy-tetra-decanoyl-ACP hydro-lyase, EC 4.2.1.59
   13-methyl-3-hydroxy-tetra-decanoyl-ACP => 13-methyl-trans-tetra-dec-2-enoyl-ACP + H2O  (cytosol)

22. 13-methyl-trans-tetra-dec-2-enoyl-ACPNAD+ oxidoreductase (A-specific), EC 1.3.1.9
   13-methyl-trans-tetra-dec-2-enoyl-ACP + H+ + NADH => 13-methyl-tetra-decanoyl-ACP + NAD+  (cytosol)
   Genes: ECP030529311_RS09550

23. 13-methyl-tetra-decanoyl-ACPmalonyl-[acyl-carrier-protein] C-acyltransferase (decarboxylating), EC 2.3.1.41
   13-methyl-tetra-decanoyl-ACP + H+ + Malonyl-[acyl-carrier protein] => 15-methyl-3-oxo-hexa-decanoyl-ACP + acyl carrier protein + CO2  (cytosol)
   Genes: unknown gene and ECP030529311_RS07925

24. 15-methyl-3-oxo-hexa-decanoyl-ACPNADP+ oxidoreductase, EC 1.1.1.100
   15-methyl-3-oxo-hexa-decanoyl-ACP + H+ + NADPH <=> 15-methyl-3-hydroxy-hexa-decanoyl-ACP + NADP+  (cytosol)
   Genes: ECP030529311_RS24830 or ECP030529311_RS07935

25. 15-methyl-3-hydroxy-hexa-decanoyl-ACP hydro-lyase, EC 4.2.1.59
   15-methyl-3-hydroxy-hexa-decanoyl-ACP => 15-methyl-trans-hexa-dec-2-enoyl-ACP + H2O  (cytosol)

26. 15-methyl-trans-hexa-dec-2-enoyl-ACPNAD+ oxidoreductase (A-specific), EC 1.3.1.9
   15-methyl-trans-hexa-dec-2-enoyl-ACP + H+ + NADH => 15-methyl-hexa-decanoyl-ACP + NAD+  (cytosol)
   Genes: ECP030529311_RS09550

27. 4-methyl-3-oxo-hexanoyl-ACPmalonyl-[acyl-carrier-protein] C-acyltransferase (decarboxylating), EC 2.3.1.41
   2-methylbutanoyl-ACP,2-methylbutyryl-ACP + H+ + Malonyl-[acyl-carrier protein] => 4-methyl-3-oxo-hexanoyl-ACP + acyl carrier protein + CO2  (cytosol)
   Genes: ECP030529311_RS07925 and unknown gene

28. 4-methyl-3-oxo-hexanoyl-ACPNADP+ oxidoreductase, EC 1.1.1.100
   4-methyl-3-oxo-hexanoyl-ACP + H+ + NADPH <=> 4-methyl-3-hydroxy-hexanoyl-ACP + NADP+  (cytosol)
   Genes: ECP030529311_RS24830 or ECP030529311_RS07935

29. 4-methyl-3-hydroxy-hexanoyl-ACP hydro-lyase, EC 4.2.1.59
   4-methyl-3-hydroxy-hexanoyl-ACP => 4-methyl-trans-hex-2-enoyl-ACP + H2O  (cytosol)

30. 4-methyl-trans-hex-2-enoyl-ACPNAD+ oxidoreductase (A-specific), EC 1.3.1.9
   4-methyl-trans-hex-2-enoyl-ACP + H+ + NADH => 4-methyl-hexanoyl-ACP + NAD+  (cytosol)
   Genes: ECP030529311_RS09550

31. 4-methyl-hexanoyl-ACPmalonyl-[acyl-carrier-protein] C-acyltransferase (decarboxylating), EC 2.3.1.41
   4-methyl-hexanoyl-ACP + H+ + Malonyl-[acyl-carrier protein] => 6-methyl-3-oxo-octanoyl-ACP + acyl carrier protein + CO2  (cytosol)
   Genes: unknown gene and ECP030529311_RS07925

32. 6-methyl-3-oxo-octanoyl-ACPNADP+ oxidoreductase, EC 1.1.1.100
   6-methyl-3-oxo-octanoyl-ACP + H+ + NADPH <=> 6-methyl-3-hydroxy-octanoyl-ACP + NADP+  (cytosol)
   Genes: ECP030529311_RS24830 or ECP030529311_RS07935

33. 6-methyl-3-hydroxy-octanoyl-ACP hydro-lyase, EC 4.2.1.59
   6-methyl-3-hydroxy-octanoyl-ACP => 6-methyl-trans-oct-2-enoyl-ACP + H2O  (cytosol)

34. 6-methyl-trans-oct-2-enoyl-ACPNAD+ oxidoreductase (A-specific), EC 1.3.1.9
   6-methyl-trans-oct-2-enoyl-ACP + H+ + NADH => 6-methyl-octanoyl-ACP + NAD+  (cytosol)
   Genes: ECP030529311_RS09550

35. 6-methyl-octanoyl-ACPmalonyl-[acyl-carrier-protein] C-acyltransferase (decarboxylating), EC 2.3.1.41
   6-methyl-octanoyl-ACP + H+ + Malonyl-[acyl-carrier protein] => 8-methyl-3-oxo-decanoyl-ACP + acyl carrier protein + CO2  (cytosol)
   Genes: unknown gene and ECP030529311_RS07925

36. 8-methyl-3-oxo-decanoyl-ACPNADP+ oxidoreductase, EC 1.1.1.100
   8-methyl-3-oxo-decanoyl-ACP + H+ + NADPH <=> 8-methyl-3-hydroxy-decanoyl-ACP + NADP+  (cytosol)
   Genes: ECP030529311_RS07935 or ECP030529311_RS24830

37. 8-methyl-3-hydroxy-decanoyl-ACP hydro-lyase, EC 4.2.1.59
   8-methyl-3-hydroxy-decanoyl-ACP => 8-methyl-trans-dec-2-enoyl-ACP + H2O  (cytosol)

38. 8-methyl-trans-dec-2-enoyl-ACPNAD+ oxidoreductase (A-specific), EC 1.3.1.9
   8-methyl-trans-dec-2-enoyl-ACP + H+ + NADH => 8-methyl-decanoyl-ACP + NAD+  (cytosol)
   Genes: ECP030529311_RS09550

39. 8-methyl-decanoyl-ACPmalonyl-[acyl-carrier-protein] C-acyltransferase (decarboxylating), EC 2.3.1.41
   8-methyl-decanoyl-ACP + H+ + Malonyl-[acyl-carrier protein] => 10-methyl-3-oxo-dodecanoyl-ACP + acyl carrier protein + CO2  (cytosol)
   Genes: unknown gene and ECP030529311_RS07925

40. 10-methyl-3-oxo-dodecanoyl-ACPNADP+ oxidoreductase, EC 1.1.1.100
   10-methyl-3-oxo-dodecanoyl-ACP + H+ + NADPH <=> 10-methyl-3-hydroxy-dodecanoyl-ACP + NADP+  (cytosol)
   Genes: ECP030529311_RS24830 or ECP030529311_RS07935

41. 10-methyl-3-hydroxy-dodecanoyl-ACP hydro-lyase, EC 4.2.1.59
   10-methyl-3-hydroxy-dodecanoyl-ACP => 10-methyl-trans-dodec-2-enoyl-ACP + H2O  (cytosol)

42. 10-methyl-trans-dodec-2-enoyl-ACPNAD+ oxidoreductase (A-specific), EC 1.3.1.9
   10-methyl-trans-dodec-2-enoyl-ACP + H+ + NADH => 10-methyl-dodecanoyl-ACP + NAD+  (cytosol)
   Genes: ECP030529311_RS09550

43. 10-methyl-dodecanoyl-ACPmalonyl-[acyl-carrier-protein] C-acyltransferase (decarboxylating), EC 2.3.1.41
   10-methyl-dodecanoyl-ACP + H+ + Malonyl-[acyl-carrier protein] => 12-methyl-3-oxo-tetra-decanoyl-ACP + acyl carrier protein + CO2  (cytosol)
   Genes: ECP030529311_RS07925 and unknown gene

44. 12-methyl-3-oxo-tetra-decanoyl-ACPNADP+ oxidoreductase, EC 1.1.1.100
   12-methyl-3-oxo-tetra-decanoyl-ACP + H+ + NADPH <=> 12-methyl-3-hydroxy-tetra-decanoyl-ACP + NADP+  (cytosol)
   Genes: ECP030529311_RS07935 or ECP030529311_RS24830

45. 12-methyl-3-hydroxy-tetra-decanoyl-ACP hydro-lyase, EC 4.2.1.59
   12-methyl-3-hydroxy-tetra-decanoyl-ACP => 12-methyl-trans-tetra-dec-2-enoyl-ACP + H2O  (cytosol)

46. 12-methyl-trans-tetra-dec-2-enoyl-ACPNAD+ oxidoreductase (A-specific), EC 1.3.1.9
   12-methyl-trans-tetra-dec-2-enoyl-ACP + H+ + NADH => 12-methyl-tetra-decanoyl-ACP + NAD+  (cytosol)
   Genes: ECP030529311_RS09550

47. 12-methyl-tetra-decanoyl-ACPmalonyl-[acyl-carrier-protein] C-acyltransferase (decarboxylating), EC 2.3.1.41
   12-methyl-tetra-decanoyl-ACP + H+ + Malonyl-[acyl-carrier protein] => 14-methyl-3-oxo-hexa-decanoyl-ACP + acyl carrier protein + CO2  (cytosol)
   Genes: ECP030529311_RS07925 and unknown gene

48. 14-methyl-3-oxo-hexa-decanoyl-ACPNADP+ oxidoreductase, EC 1.1.1.100
   14-methyl-3-oxo-hexa-decanoyl-ACP + H+ + NADPH <=> 14-methyl-3-hydroxy-hexa-decanoyl-ACP + NADP+  (cytosol)
   Genes: ECP030529311_RS24830 or ECP030529311_RS07935

49. 14-methyl-3-hydroxy-hexa-decanoyl-ACP hydro-lyase, EC 4.2.1.59
   14-methyl-3-hydroxy-hexa-decanoyl-ACP => 14-methyl-trans-hexa-dec-2-enoyl-ACP + H2O  (cytosol)

50. 14-methyl-trans-hexa-dec-2-enoyl-ACPNAD+ oxidoreductase (A-specific), EC 1.3.1.9
   14-methyl-trans-hexa-dec-2-enoyl-ACP + H+ + NADH => 14-methyl-hexa-decanoyl-ACP + NAD+  (cytosol)
   Genes: ECP030529311_RS09550

51. 10-methyl-trans-undec-2-enoyl-ACPNAD+ oxidoreductase (A-specific), EC 1.3.1.9
   10-methyl-trans-undec-2-enoyl-ACP + H+ + NADH => 10-methyl-undecanoyl-ACP + NAD+  (cytosol)
   Genes: ECP030529311_RS09550

52. 10-methyl-undecanoyl-ACPmalonyl-[acyl-carrier-protein] C-acyltransferase (decarboxylating), EC 2.3.1.41
   10-methyl-undecanoyl-ACP + H+ + Malonyl-[acyl-carrier protein] => 12-methyl-3-oxo-tridecanoyl-ACP + acyl carrier protein + CO2  (cytosol)
   Genes: ECP030529311_RS07925 and unknown gene

53. 12-methyl-3-oxo-tridecanoyl-ACPNADP+ oxidoreductase, EC 1.1.1.100
   12-methyl-3-oxo-tridecanoyl-ACP + H+ + NADPH <=> 12-methyl-3-hydroxy-tridecanoyl-ACP + NADP+  (cytosol)
   Genes: ECP030529311_RS24830 or ECP030529311_RS07935

54. 12-methyl-trans-tridec-2-enoyl-ACPNAD+ oxidoreductase (A-specific), EC 1.3.1.9
   12-methyl-trans-tridec-2-enoyl-ACP + H+ + NADH => 12-methyl-tridecanoyl-ACP + NAD+  (cytosol)
   Genes: ECP030529311_RS09550

55. 12-methyl-tridecanoyl-ACPmalonyl-[acyl-carrier-protein] C-acyltransferase (decarboxylating), EC 2.3.1.41
   12-methyl-tridecanoyl-ACP + H+ + Malonyl-[acyl-carrier protein] => 14-methyl-3-oxo-pentadecanoyl-ACP + acyl carrier protein + CO2  (cytosol)
   Genes: ECP030529311_RS07925 and unknown gene

56. 14-methyl-3-oxo-pentadecanoyl-ACPNADP+ oxidoreductase, EC 1.1.1.100
   14-methyl-3-oxo-pentadecanoyl-ACP + H+ + NADPH <=> 14-methyl-3-hydroxy-pentadecanoyl-ACP + NADP+  (cytosol)
   Genes: ECP030529311_RS07935 or ECP030529311_RS24830

57. 14-methyl-trans-pentadec-2-enoyl-ACPNAD+ oxidoreductase (A-specific), EC 1.3.1.9
   14-methyl-trans-pentadec-2-enoyl-ACP + H+ + NADH => 14-methyl-pentadecanoyl-ACP + NAD+  (cytosol)
   Genes: ECP030529311_RS09550

58. 4-methyl-trans-pent-2-enoyl-ACPNAD+ oxidoreductase (A-specific), EC 1.3.1.9
   4-methyl-trans-pent-2-enoyl-ACP + H+ + NADH => 4-methyl-pentanoyl-ACP + NAD+  (cytosol)
   Genes: ECP030529311_RS09550

59. 4-methyl-pentanoyl-ACPmalonyl-[acyl-carrier-protein] C-acyltransferase (decarboxylating), EC 2.3.1.41
   4-methyl-pentanoyl-ACP + H+ + Malonyl-[acyl-carrier protein] => 6-methyl-3-oxo-heptanoyl-ACP + acyl carrier protein + CO2  (cytosol)
   Genes: unknown gene and ECP030529311_RS07925

60. 6-methyl-3-oxo-heptanoyl-ACPNADP+ oxidoreductase, EC 1.1.1.100
   6-methyl-3-oxo-heptanoyl-ACP + H+ + NADPH <=> 6-methyl-3-hydroxy-heptanoyl-ACP + NADP+  (cytosol)
   Genes: ECP030529311_RS24830 or ECP030529311_RS07935

61. 6-methyl-trans-hept-2-enoyl-ACPNAD+ oxidoreductase (A-specific), EC 1.3.1.9
   6-methyl-trans-hept-2-enoyl-ACP + H+ + NADH => 6-methyl-heptanoyl-ACP + NAD+  (cytosol)
   Genes: ECP030529311_RS09550

62. 6-methyl-heptanoyl-ACPmalonyl-[acyl-carrier-protein] C-acyltransferase (decarboxylating), EC 2.3.1.41
   6-methyl-heptanoyl-ACP + H+ + Malonyl-[acyl-carrier protein] => 8-methyl-3-oxo-nonanoyl-ACP + acyl carrier protein + CO2  (cytosol)
   Genes: unknown gene and ECP030529311_RS07925

63. 8-methyl-3-oxo-nonanoyl-ACPNADP+ oxidoreductase, EC 1.1.1.100
   8-methyl-3-oxo-nonanoyl-ACP + H+ + NADPH <=> 8-methyl-3-hydroxy-nonanoyl-ACP + NADP+  (cytosol)
   Genes: ECP030529311_RS07935 or ECP030529311_RS24830

64. 8-methyl-trans-non-2-enoyl-ACPNAD+ oxidoreductase (A-specific), EC 1.3.1.9
   8-methyl-trans-non-2-enoyl-ACP + H+ + NADH => 8-methyl-nonanoyl-ACP + NAD+  (cytosol)
   Genes: ECP030529311_RS09550

65. 8-methyl-nonanoyl-ACPmalonyl-[acyl-carrier-protein] C-acyltransferase (decarboxylating), EC 2.3.1.41
   8-methyl-nonanoyl-ACP + H+ + Malonyl-[acyl-carrier protein] => 10-methyl-3-oxo-undecanoyl-ACP + acyl carrier protein + CO2  (cytosol)
   Genes: unknown gene and ECP030529311_RS07925

66. 10-methyl-3-oxo-undecanoyl-ACPNADP+ oxidoreductase, EC 1.1.1.100
   10-methyl-3-oxo-undecanoyl-ACP + H+ + NADPH <=> 10-methyl-3-hydroxy-undecanoyl-ACP + NADP+  (cytosol)
   Genes: ECP030529311_RS24830 or ECP030529311_RS07935

67. 3-hydroxyacyl-CoA dehydratase (3-hydroxyisobutyryl-CoA), EC 4.2.1.17
   2-Methylprop-2-enoyl-CoA + H2O => (S)-3-Hydroxyisobutyryl-CoA  (cytosol)
   Genes: ECP030529311_RS14710 or ECP030529311_RS22640

68. 3-hydroxyacyl-CoA ((R)-3-hydroxybutanoyl-CoA), EC 4.2.1.55
   (R)-3-hydroxybutanoyl-CoA(4-) <=> crotonoyl-CoA(4-) + H2O  (cytosol)
   Genes: ECP030529311_RS24820

69. 3-hydroxyacyl-CoA dehydratase (3-hydroxybutanoyl-CoA), EC 4.2.1.17
   (S)-3-hydroxybutanoyl-CoA(4-) <=> crotonoyl-CoA(4-) + H2O  (cytosol)
   Genes: ECP030529311_RS22640 or ECP030529311_RS14710

70. 2-Methylprop-2-enoyl-CoA (2-Methylbut-2-enoyl-CoA), EC 4.2.1.17
   2-methylcrotonoyl-CoA(4-) + H2O <=> (2S,3S)-3-hydroxy-2-methylbutanoyl-CoA(4-)  (cytosol)
   Genes: ECP030529311_RS14710 or ECP030529311_RS22640

71. 3-hydroxyacyl-CoA dehydrogenase (2-Methylacetoacetyl-CoA), EC 1.1.1.35
   (2S,3S)-3-hydroxy-2-methylbutanoyl-CoA(4-) + NAD+ <=> 2-methylacetoacetyl-CoA(4-) + H+ + NADH  (cytosol)
   Genes: (ECP030529311_RS14710 or ECP030529311_RS22640) and unknown gene

72. Fatty-Acid- Coenzyme A Ligase (Tetradecanoate), EC 6.2.1.3
   ATP + CoA + tetradecanoate (n-C14:0) => AMP + Diphosphate + Tetradecanoyl-CoA (n-C14:0CoA)  (cytosol)
   Genes: ECP030529311_RS12035

73. C160 Fatty Acid Activation, EC 6.2.1.3
   ATP + CoA + Hexadecanoate (n-C16:0) => AMP + Palmitoyl-CoA (n-C16:0CoA) + Diphosphate  (cytosol)
   Genes: ECP030529311_RS12035

74. Fatty-Acid- Coenzyme A Ligase (Hexadecenoate)
   ATP + CoA + Hexadecenoate (n-C16:1) <=> AMP + Hexadecenoyl-CoA (n-C16:1CoA) + Diphosphate  (cytosol)
   Genes: ECP030529311_RS12035

75. C180 Fatty Acid Activation, EC 6.2.1.3
   ATP + CoA + octadecanoate (n-C18:0) => AMP + Diphosphate + Stearoyl-CoA (n-C18:0CoA)  (cytosol)
   Genes: ECP030529311_RS12035

76. C181 Fatty Acid Activation, EC 6.2.1.3
   ATP + CoA + octadecenoate (n-C18:1) => AMP + Octadecenoyl-CoA (n-C18:1CoA) + Diphosphate  (cytosol)
   Genes: ECP030529311_RS12035

77. fatty-acid--CoA ligase (ANTEISO15), EC 6.2.1.3
   ATP + CoA + Fatty acid (Anteiso-C15:0) <=> fa4coa,Anteiso-C15:0 CoA Anteisopentadecanoyl-CoA + AMP + Diphosphate  (cytosol)
   Genes: ECP030529311_RS12035

78. fatty-acid--CoA ligase (ANTEISO17), EC 6.2.1.3
   ATP + CoA + Fatty acid (Anteiso-C17:0) <=> fa12coa,Anteiso-C17:0 CoA Anteisoheptadecanoyl-CoA + AMP + Diphosphate  (cytosol)
   Genes: ECP030529311_RS12035

79. fatty-acid--CoA ligase (ISO14), EC 6.2.1.3
   ATP + CoA + Fatty acid (Iso-C14:0) <=> AMP + fa1coa,Iso-C14:0 CoA Isotetradecanoyl-CoA + Diphosphate  (cytosol)
   Genes: ECP030529311_RS12035

80. fatty-acid--CoA ligase (ISO15), EC 6.2.1.3
   ATP + CoA + Fatty acid (Iso-C15:0) <=> AMP + fa3coa,Iso-C15:0 CoA Isopentadecanoyl-CoA + Diphosphate  (cytosol)
   Genes: ECP030529311_RS12035

81. fatty-acid--CoA ligase (ISO16), EC 6.2.1.3
   ATP + CoA + Fatty acid (iso-C16:0) <=> AMP + fa6coa,Iso-C16:0 CoA Isohexadecanoyl-CoA + Diphosphate  (cytosol)
   Genes: ECP030529311_RS12035

82. fatty-acid--CoA ligase (ISO17), EC 6.2.1.3
   ATP + CoA + Fatty acid (Iso-C17:0) <=> AMP + fa11coa, Iso-C17:0 CoA Isoheptadecanoyl-CoA + Diphosphate  (cytosol)
   Genes: ECP030529311_RS12035

83. 3-hydroxyacyl-CoA dehydrogenase (acetoacetyl-CoA), EC 1.1.1.35
   Acetoacetyl-CoA + H+ + NADH <=> (S)-3-hydroxybutanoyl-CoA(4-) + NAD+  (cytosol)
   Genes: (ECP030529311_RS22640 or ECP030529311_RS14710) and unknown gene

84. 3-hydroxyacyl-CoA dehydrogenase (3-oxohexanoyl-CoA), EC 1.1.1.35
   3-Oxohexanoyl-CoA + H+ + NADH <=> (S)-3-Hydroxyhexanoyl-CoA + NAD+  (cytosol)
   Genes: unknown gene and (ECP030529311_RS14710 or ECP030529311_RS22640)

85. 3-hydroxyacyl-CoA dehydrogenase (3-oxooctanoyl-CoA), EC 1.1.1.35
   3-Oxooctanoyl-CoA + H+ + NADH <=> (S)-3-Hydroxyoctanoyl-CoA + NAD+  (cytosol)
   Genes: (ECP030529311_RS22640 or ECP030529311_RS14710) and unknown gene

86. 3-hydroxyacyl-CoA dehydratase (3-hydroxyoctanoyl-CoA), EC 4.2.1.17
   (S)-3-Hydroxyoctanoyl-CoA <=> H2O + trans-Oct-2-enoyl-CoA  (cytosol)
   Genes: ECP030529311_RS22640 or ECP030529311_RS14710

87. 3-hydroxyacyl-CoA dehydrogenase (3-oxodecanoyl-CoA), EC 1.1.1.35
   3-Oxodecanoyl-CoA + H+ + NADH <=> (S)-3-Hydroxydecanoyl-CoA + NAD+  (cytosol)
   Genes: unknown gene and (ECP030529311_RS22640 or ECP030529311_RS14710)

88. 3-hydroxyacyl-CoA dehydratase (3-hydroxydecanoyl-CoA), EC 4.2.1.17
   (S)-3-Hydroxydecanoyl-CoA <=> trans-Dec-2-enoyl-CoA + H2O  (cytosol)
   Genes: ECP030529311_RS22640 or ECP030529311_RS14710

89. 3-hydroxyacyl-CoA dehydrogenase (3-oxododecanoyl-CoA), EC 1.1.1.35
   3-Oxododecanoyl-CoA + H+ + NADH <=> (S)-3-Hydroxydodecanoyl-CoA + NAD+  (cytosol)
   Genes: unknown gene and (ECP030529311_RS14710 or ECP030529311_RS22640)

90. 3-hydroxyacyl-CoA dehydratase (3-hydroxydodecanoyl-CoA), EC 4.2.1.17
   (S)-3-Hydroxydodecanoyl-CoA <=> trans-Dodec-2-enoyl-CoA + H2O  (cytosol)
   Genes: ECP030529311_RS22640 or ECP030529311_RS14710

91. 3-hydroxyacyl-CoA dehydrogenase (3-oxotetradecanoyl-CoA), EC 1.1.1.35
   3-Oxotetradecanoyl-CoA + H+ + NADH <=> (S)-3-Hydroxytetradecanoyl-CoA + NAD+  (cytosol)
   Genes: unknown gene and (ECP030529311_RS14710 or ECP030529311_RS22640)

92. 3-hydroxyacyl-CoA dehydratase (3-hydroxytetradecanoyl-CoA), EC 4.2.1.17
   (S)-3-Hydroxytetradecanoyl-CoA <=> H2O + trans-Tetradec-2-enoyl-CoA  (cytosol)
   Genes: ECP030529311_RS22640 or ECP030529311_RS14710

93. 3-hydroxyacyl-CoA dehydrogenase (3-oxohexadecanoyl-CoA), EC 1.1.1.35
   3-oxopalmitoyl-CoA(4-) + H+ + NADH <=> (S)-3-Hydroxyhexadecanoyl-CoA + NAD+  (cytosol)
   Genes: (ECP030529311_RS22640 or ECP030529311_RS14710) and unknown gene

94. 3-hydroxyacyl-CoA dehydratase (3-hydroxyhexadecanoyl-CoA), EC 4.2.1.17
   (S)-3-Hydroxyhexadecanoyl-CoA <=> H2O + trans-Hexadec-2-enoyl-CoA  (cytosol)
   Genes: ECP030529311_RS22640 or ECP030529311_RS14710

95. 3-hydroxyadipyl-CoA dehydrogenase (NADH), EC 1.1.1.35
   (3S)-3-Hydroxyadipyl-CoA + NAD+ => H+ + NADH + 3-Oxoadipyl-CoA  (cytosol)
   Genes: (ECP030529311_RS22640 or ECP030529311_RS14710) and unknown gene

96. beta-ketoacyl-ACP synthase, EC 2.3.1.41
   Acetyl-ACP + H+ + Malonyl-[acyl-carrier protein] => acyl carrier protein + Acetoacetyl-ACP + CO2  (cytosol)
   Genes: (ECP030529311_RS07925 and unknown gene) or ECP030529311_RS14625

97. 3-oxoacyl-[acyl-carrier-protein] reductase (n-C4:0), EC 1.1.1.100
   Acetoacetyl-ACP + H+ + NADPH <=> (3R)-3-Hydroxyacyl-[acyl-carrier protein] + NADP+  (cytosol)
   Genes: ECP030529311_RS07935 or ECP030529311_RS24830

98. 3-hydroxyacyl-[acyl-carrier-protein] dehydratase (n-C4:0), EC 4.2.1.59
   (3R)-3-Hydroxyacyl-[acyl-carrier protein] => But-2-enoyl-[acyl-carrier protein] + H2O  (cytosol)

99. enoyl-[acyl-carrier-protein] reductase (NADH) (n-C4:0), EC 1.3.1.9
   But-2-enoyl-[acyl-carrier protein] + H+ + NADH => Butyryl-ACP (n-C4:0ACP) + NAD+  (cytosol)
   Genes: ECP030529311_RS09550

100. 3-oxoacyl-[acyl-carrier-protein] synthase (n-C6:0), EC 2.3.1.41
   Butyryl-ACP (n-C4:0ACP) + H+ + Malonyl-[acyl-carrier protein] => 3-Oxohexanoyl-[acyl-carrier protein] + acyl carrier protein + CO2  (cytosol)
   Genes: (unknown gene and ECP030529311_RS07925) or ECP030529311_RS14625

101. 3-oxoacyl-[acyl-carrier-protein] reductase (n-C6:0), EC 1.1.1.100
   3-Oxohexanoyl-[acyl-carrier protein] + H+ + NADPH <=> (R)-3-Hydroxyhexanoyl-[acyl-carrier protein] + NADP+  (cytosol)
   Genes: ECP030529311_RS24830 or ECP030529311_RS07935

102. 3-hydroxyacyl-[acyl-carrier-protein] dehydratase (n-C6:0), EC 4.2.1.59
   (R)-3-Hydroxyhexanoyl-[acyl-carrier protein] => H2O + trans-Hex-2-enoyl-[acyl-carrier protein]  (cytosol)

103. enoyl-[acyl-carrier-protein] reductase (NADH) (n-C6:0), EC 1.3.1.9
   H+ + NADH + trans-Hex-2-enoyl-[acyl-carrier protein] => Hexanoyl-ACP (n-C6:0ACP) + NAD+  (cytosol)
   Genes: ECP030529311_RS09550

104. 3-oxoacyl-[acyl-carrier-protein] synthase (n-C8:0), EC 2.3.1.41
   H+ + Hexanoyl-ACP (n-C6:0ACP) + Malonyl-[acyl-carrier protein] => 3-Oxooctanoyl-[acyl-carrier protein] + acyl carrier protein + CO2  (cytosol)
   Genes: (ECP030529311_RS07925 and unknown gene) or ECP030529311_RS14625

105. 3-oxoacyl-[acyl-carrier-protein] reductase (n-C8:0), EC 1.1.1.100
   3-Oxooctanoyl-[acyl-carrier protein] + H+ + NADPH <=> (R)-3-Hydroxyoctanoyl-[acyl-carrier protein] + NADP+  (cytosol)
   Genes: ECP030529311_RS07935 or ECP030529311_RS24830

106. 3-hydroxyacyl-[acyl-carrier-protein] dehydratase (n-C8:0), EC 4.2.1.59
   (R)-3-Hydroxyoctanoyl-[acyl-carrier protein] => H2O + trans-Oct-2-enoyl-[acyl-carrier protein]  (cytosol)

107. enoyl-[acyl-carrier-protein] reductase (NADH) (n-C8:0), EC 1.3.1.9
   H+ + NADH + trans-Oct-2-enoyl-[acyl-carrier protein] => NAD+ + Octanoyl-ACP (n-C8:0ACP)  (cytosol)
   Genes: ECP030529311_RS09550

108. 3-oxoacyl-[acyl-carrier-protein] synthase (n-C10:0), EC 2.3.1.41
   H+ + Malonyl-[acyl-carrier protein] + Octanoyl-ACP (n-C8:0ACP) => 3-Oxodecanoyl-[acyl-carrier protein] + acyl carrier protein + CO2  (cytosol)
   Genes: (ECP030529311_RS07925 and unknown gene) or ECP030529311_RS14625

109. 3-oxoacyl-[acyl-carrier-protein] reductase (n-C10:0), EC 1.1.1.100
   3-Oxodecanoyl-[acyl-carrier protein] + H+ + NADPH <=> (R)-3-Hydroxydecanoyl-[acyl-carrier protein] + NADP+  (cytosol)
   Genes: ECP030529311_RS07935 or ECP030529311_RS24830

110. 3-hydroxyacyl-[acyl-carrier-protein] dehydratase (n-C10:0), EC 4.2.1.59
   (R)-3-Hydroxydecanoyl-[acyl-carrier protein] => H2O + trans-Dec-2-enoyl-[acyl-carrier protein]  (cytosol)

111. enoyl-[acyl-carrier-protein] reductase (NADH) (n-C10:0), EC 1.3.1.9
   H+ + NADH + trans-Dec-2-enoyl-[acyl-carrier protein] => Decanoyl-ACP (n-C10:0ACP) + NAD+  (cytosol)
   Genes: ECP030529311_RS09550

112. 3-oxoacyl-[acyl-carrier-protein] synthase (n-C12:0), EC 2.3.1.41
   Decanoyl-ACP (n-C10:0ACP) + H+ + Malonyl-[acyl-carrier protein] => 3-Oxododecanoyl-[acyl-carrier protein] + acyl carrier protein + CO2  (cytosol)
   Genes: (ECP030529311_RS07925 and unknown gene) or ECP030529311_RS14625

113. 3-oxoacyl-[acyl-carrier-protein] reductase (n-C12:0), EC 1.1.1.100
   3-Oxododecanoyl-[acyl-carrier protein] + H+ + NADPH <=> (R)-3-Hydroxydodecanoyl-[acyl-carrier protein] + NADP+  (cytosol)
   Genes: ECP030529311_RS07935 or ECP030529311_RS24830

114. 3-hydroxyacyl-[acyl-carrier-protein] dehydratase (n-C12:0), EC 4.2.1.59
   (R)-3-Hydroxydodecanoyl-[acyl-carrier protein] => H2O + trans-Dodec-2-enoyl-[acyl-carrier protein]  (cytosol)

115. enoyl-[acyl-carrier-protein] reductase (NADH) (n-C12:0), EC 1.3.1.9
   H+ + NADH + trans-Dodec-2-enoyl-[acyl-carrier protein] => Dodecanoyl-ACP (n-C12:0ACP) + NAD+  (cytosol)
   Genes: ECP030529311_RS09550

116. 3-oxoacyl-[acyl-carrier-protein] synthase (n-C14:0), EC 2.3.1.41
   Dodecanoyl-ACP (n-C12:0ACP) + H+ + Malonyl-[acyl-carrier protein] => 3-Oxotetradecanoyl-[acyl-carrier protein] + acyl carrier protein + CO2  (cytosol)
   Genes: (unknown gene and ECP030529311_RS07925) or ECP030529311_RS14625

117. 3-oxoacyl-[acyl-carrier-protein] reductase (n-C14:0), EC 1.1.1.100
   3-Oxotetradecanoyl-[acyl-carrier protein] + H+ + NADPH <=> (R)-3-Hydroxytetradecanoyl-[acyl-carrier protein] + NADP+  (cytosol)
   Genes: ECP030529311_RS07935 or ECP030529311_RS24830

118. 3-hydroxyacyl-[acyl-carrier-protein] dehydratase (n-C14:0), EC 4.2.1.59
   (R)-3-Hydroxytetradecanoyl-[acyl-carrier protein] => H2O + trans-Tetradec-2-enoyl-[acyl-carrier protein]  (cytosol)

119. enoyl-[acyl-carrier-protein] reductase (NADH) (n-C14:0), EC 1.3.1.9
   H+ + NADH + trans-Tetradec-2-enoyl-[acyl-carrier protein] => Myristoyl-ACP (n-C14:0ACP) + NAD+  (cytosol)
   Genes: ECP030529311_RS09550

120. 3-oxoacyl-[acyl-carrier-protein] synthase (n-C16:0), EC 2.3.1.41
   H+ + Malonyl-[acyl-carrier protein] + Myristoyl-ACP (n-C14:0ACP) => 3-Oxohexadecanoyl-[acyl-carrier protein] + acyl carrier protein + CO2  (cytosol)
   Genes: (unknown gene and ECP030529311_RS07925) or ECP030529311_RS14625

121. 3-oxoacyl-[acyl-carrier-protein] reductase (n-C16:0), EC 1.1.1.100
   3-Oxohexadecanoyl-[acyl-carrier protein] + H+ + NADPH <=> R-3-hydroxypalmitoyl-[acyl-carrier protein] + NADP+  (cytosol)
   Genes: ECP030529311_RS07935 or ECP030529311_RS24830

122. 3-hydroxyacyl-[acyl-carrier-protein] dehydratase (n-C16:0), EC 4.2.1.59
   R-3-hydroxypalmitoyl-[acyl-carrier protein] => H2O + trans-Hexadec-2-enoyl-[acyl-carrier protein]  (cytosol)

123. enoyl-[acyl-carrier-protein] reductase (NADH) (n-C16:0), EC 1.3.1.9
   H+ + NADH + trans-Hexadec-2-enoyl-[acyl-carrier protein] => NAD+ + Palmitoyl-ACP (n-C16:0ACP)  (cytosol)
   Genes: ECP030529311_RS09550

124. 3-oxoacyl-[acyl-carrier-protein] synthase (n-C18:0), EC 2.3.1.41
   H+ + Malonyl-[acyl-carrier protein] + Palmitoyl-ACP (n-C16:0ACP) => 3-Oxooctadecanoyl-[acyl-carrier protein] + acyl carrier protein + CO2  (cytosol)
   Genes: unknown gene and ECP030529311_RS07925

125. 3-oxoacyl-[acyl-carrier-protein] reductase (n-C18:0), EC 1.1.1.100
   3-Oxooctadecanoyl-[acyl-carrier protein] + H+ + NADPH <=> (R)-3-Hydroxyoctadecanoyl-[acyl-carrier protein] + NADP+  (cytosol)
   Genes: ECP030529311_RS24830 or ECP030529311_RS07935

126. 3-hydroxyacyl-[acyl-carrier-protein] dehydratase (n-C18:0), EC 4.2.1.59
   (R)-3-Hydroxyoctadecanoyl-[acyl-carrier protein] => H2O + trans-octadec-2-enoyl-[acyl-carrier protein]  (cytosol)

127. enoyl-[acyl-carrier-protein] reductase (NADH) (n-C18:0), EC 1.3.1.9
   H+ + NADH + trans-octadec-2-enoyl-[acyl-carrier protein] => NAD+ + Octadecanoyl-ACP (n-C18:0ACP)  (cytosol)
   Genes: ECP030529311_RS09550

Subsystem: Fatty acid synthesis